A KEGG organism pathway
Organism: Sporosarcina sp. P37 (Prokaryotes > Bacteria > Bacilli > Sporosarcina)
Projected from a reference pathway through KEGG orthologs, so not all of it need apply to this organism.

Reactions:
Acetyl-CoA <=> Acetoacetyl-CoA. 2 Acetyl-CoA <=> CoA + Acetoacetyl-CoA (R00238, EC 2.3.1.9). Catalysed by acetyl-CoA C-acetyltransferase: SporoP37_11755.
(S)-3-Hydroxy-3-methylglutaryl-CoA => Acetoacetate + Acetyl-CoA. (S)-3-Hydroxy-3-methylglutaryl-CoA <=> Acetyl-CoA + Acetoacetate (R01360, EC 4.1.3.4). Catalysed by hydroxymethylglutaryl-CoA lyase: SporoP37_15055, SporoP37_07280.
Succinate semialdehyde => Succinate. Succinate semialdehyde + NAD+ + H2O <=> Succinate + NADH + H+ (R00713, EC 1.2.1.16). Catalysed by succinate-semialdehyde dehydrogenase / glutarate-semialdehyde dehydrogenase: gabD (SporoP37_01645).
Succinate semialdehyde => Succinate. Succinate semialdehyde + NADP+ + H2O <=> Succinate + NADPH + H+ (R00714, EC 1.2.1.16, 1.2.1.79). Catalysed by succinate-semialdehyde dehydrogenase / glutarate-semialdehyde dehydrogenase: gabD.
Acetoacetate <=> Acetoacetyl-CoA. Succinyl-CoA + Acetoacetate <=> Succinate + Acetoacetyl-CoA (R00410, EC 2.8.3.5). Catalysed by 3-oxoacid CoA-transferase subunit A: SporoP37_09175; 3-oxoacid CoA-transferase subunit B: SporoP37_09170.
Succinate <=> Fumarate. Quinone + Succinate <=> Hydroquinone + Fumarate (R02164, EC 1.3.5.1). Catalysed by succinate dehydrogenase flavoprotein subunit: SporoP37_02550; succinate dehydrogenase iron-sulfur subunit: SporoP37_02545; succinate dehydrogenase cytochrome b subunit: SporoP37_02555.
(R)-Malate <=> Pyruvate. (R)-Malate + NAD+ <=> Pyruvate + CO2 + NADH + H+ (R00215, EC 1.1.1.83). Catalysed by tartrate dehydrogenase/decarboxylase / D-malate dehydrogenase: SporoP37_10370, SporoP37_11040.
Pyruvate => (S)-2-Acetolactate. (S)-2-Acetolactate + CO2 <=> 2 Pyruvate (R00226, EC 2.2.1.6). Catalysed by acetolactate synthase I/II/III large subunit: SporoP37_12815; acetolactate synthase I/III small subunit: SporoP37_12820.
Butanal => Butanoyl-CoA. Butanal + CoA + NAD+ <=> Butanoyl-CoA + NADH + H+ (R01172, EC 1.2.1.10). Catalysed by acetaldehyde dehydrogenase (acetylating): SporoP37_08910.
Crotonoyl-CoA <=> (S)-3-Hydroxybutanoyl-CoA. (S)-3-Hydroxybutanoyl-CoA <=> Crotonoyl-CoA + H2O (R03026, EC 4.2.1.150). Catalysed by short-chain-enoyl-CoA hydratase: SporoP37_00995, SporoP37_13110, SporoP37_07275.
(S)-3-Hydroxybutanoyl-CoA <=> Acetoacetyl-CoA. (S)-3-Hydroxybutanoyl-CoA + NAD+ <=> Acetoacetyl-CoA + NADH + H+ (R01975, EC 1.1.1.35). Catalysed by 3-hydroxyacyl-CoA dehydrogenase: SporoP37_04665.
(S)-3-Hydroxybutanoyl-CoA <=> Acetoacetyl-CoA. (S)-3-Hydroxybutanoyl-CoA + NADP+ <=> Acetoacetyl-CoA + NADPH + H+ (R01976, EC 1.1.1.157). Catalysed by 3-hydroxybutyryl-CoA dehydrogenase: SporoP37_11760.
(R)-3-Hydroxybutanoyl-CoA <=> Crotonoyl-CoA. (R)-3-Hydroxybutanoyl-CoA <=> Crotonoyl-CoA + H2O (R03027, EC 4.2.1.55). Catalysed by 3-hydroxybutyryl-CoA dehydratase: SporoP37_02910.
Succinyl-CoA <=> Succinate. Succinyl-CoA + Acetate <=> Acetyl-CoA + Succinate (R10343, EC 2.8.3.18). Catalysed by succinyl-CoA:acetate CoA-transferase: SporoP37_11305.

Name of this pathway: Butanoate metabolism - Sporosarcina sp. P37
KEGG pathway spop00650
Class: Metabolism > Carbohydrate metabolism
